Lysine metabolism in Atopobium minutum 10063974
Subsystem of AGORA 1.03 Atopobium minutum 10063974, a genome-scale metabolic model of Atopobium minutum 10063974. It holds 4 reactions and 1 gene.

- LL-2,6-Diaminoheptanedioate + 2-Oxoglutarate ⇌ L-glutamate(1-) + H2O + H+ + 2,3,4,5-Tetrahydrodipicolinate in the cytosol. L,L-diaminopimelate aminotransferase, no gene assigned.
- N2-Acetyl-L-aminoadipyl-delta-phosphate + NADPH → N2-Acetyl-L-aminoadipate semialdehyde + NADP+ + phosphate in the cytosol. Lysine biosynthesis AAA pathway 2/AcetylCoA to Lysine, encoded by g.32451.CDS.907.
- LL-2,6-Diaminoheptanedioate ⇌ meso-2,6-Diaminoheptanedioate in the cytosol. diaminopimelate epimerase (EC 5.1.1.7), no gene assigned.
- L-2-Amino-6-oxopimelate → H2O + H+ + 2,3,4,5-Tetrahydrodipicolinate in the cytosol. L-2-Amino-6-oxopimelate conversion to 2,3,4,5-Tetrahydrodipicolinate (spontaneous), encoded by unknown gene.